Pathway: Propanoate metabolism - Halomonas sp. XH26
KEGG pathway haxh00640
Organism: Halomonas sp. XH26 (Prokaryotes > Bacteria > other Gammaproteobacteria > Halomonas)
Derived from the reference map by orthology, which does not show that the pathway is active here.
Only part of this genome's gene assignments is listed here.
Class: Metabolism > Carbohydrate metabolism

Methylcitrate cycle (module M00982, complete in this genome):
(1) Oxaloacetate + Propanoyl-CoA <=> 2-Methylcitrate. 2-Methylcitrate + CoA <=> Propanoyl-CoA + Oxaloacetate + H2O (R00931, EC 2.3.3.5). Catalysed by 2-methylcitrate synthase: prpC (J4377_05960).
(2) 2-Methylcitrate => 2-Methyl-trans-aconitate. 2-Methylcitrate <=> 2-Methyl-trans-aconitate + H2O (R11263, EC 4.2.1.117). Catalysed by 2-methylcitrate dehydratase (2-methyl-trans-aconitate forming): acnD (J4377_05965).
(3) 2-Methyl-trans-aconitate <=> (Z)-But-2-ene-1,2,3-tricarboxylate (R11264, EC 5.3.3.-). Catalysed by 2-methylaconitate isomerase: prpF (J4377_05970).
(4) (Z)-But-2-ene-1,2,3-tricarboxylate <=> (2S,3R)-3-Hydroxybutane-1,2,3-tricarboxylate. (2S,3R)-3-Hydroxybutane-1,2,3-tricarboxylate <=> (Z)-But-2-ene-1,2,3-tricarboxylate + H2O (R04425, EC 4.2.1.99). Catalysed by aconitate hydratase 2 / 2-methylisocitrate dehydratase: acnB (J4377_08075); aconitate hydratase A / 2-methylisocitrate dehydratase: acnA (J4377_15520).
(5) (2S,3R)-3-Hydroxybutane-1,2,3-tricarboxylate <=> Succinate. (2S,3R)-3-Hydroxybutane-1,2,3-tricarboxylate <=> Pyruvate + Succinate (R00409, EC 4.1.3.30). Catalysed by methylisocitrate lyase: prpB (J4377_05955).
(6) Succinate => Fumarate. Quinone + Succinate <=> Hydroquinone + Fumarate (R02164, EC 1.3.5.1). Catalysed by succinate dehydrogenase cytochrome b subunit: sdhC (J4377_05065); succinate dehydrogenase membrane anchor subunit: sdhD (J4377_05070).
(7) Fumarate => (S)-Malate. Reaction R01082.
(8) (S)-Malate => Oxaloacetate. Reaction R00342 or R00361.

Further reactions:
  Propenoyl-CoA <=> 3-Hydroxypropionyl-CoA. 3-Hydroxypropionyl-CoA <=> Propenoyl-CoA + H2O (R03045, EC 4.2.1.17). Catalysed by 3-hydroxyacyl-CoA dehydrogenase / enoyl-CoA hydratase / 3-hydroxybutyryl-CoA epimerase / enoyl-CoA isomerase: fadB (J4377_06365).
  Propanoyl phosphate <=> Propanoyl-CoA. Propanoyl-CoA + Orthophosphate <=> Propanoyl phosphate + CoA (R00921, EC 2.3.1.8). Catalysed by phosphate acetyltransferase: pta (J4377_04605).
  Thiamin diphosphate + 2-Oxobutanoate => 2-(alpha-Hydroxypropyl)thiamine diphosphate. 2-Oxobutanoate + Thiamin diphosphate <=> 2-(alpha-Hydroxypropyl)thiamine diphosphate + CO2 (R10996, EC 1.2.4.4). Catalysed by 2-oxoisovalerate dehydrogenase E1 component subunit alpha: J4377_08420; 2-oxoisovalerate dehydrogenase E1 component subunit beta: J4377_08425.
  2-(alpha-Hydroxypropyl)thiamine diphosphate + Enzyme N6-(lipoyl)lysine <=> Enzyme N6-(S-propyldihydrolipoyl)lysine + Thiamin diphosphate (R10997, EC 1.2.4.4). Catalysed by 2-oxoisovalerate dehydrogenase E1 component subunit alpha: J4377_08420; 2-oxoisovalerate dehydrogenase E1 component subunit beta: J4377_08425.
  Enzyme N6-(S-propyldihydrolipoyl)lysine => Enzyme N6-(dihydrolipoyl)lysine + Propanoyl-CoA. Propanoyl-CoA + Enzyme N6-(dihydrolipoyl)lysine <=> CoA + Enzyme N6-(S-propyldihydrolipoyl)lysine (R10998, EC 2.3.1.168). Catalysed by 2-oxoisovalerate dehydrogenase E2 component (dihydrolipoyl transacylase): J4377_08430.
  Propanoate <=> Propanoyl phosphate. ATP + Propanoate <=> ADP + Propanoyl phosphate (R01353, EC 2.7.2.1). Catalysed by acetate kinase: J4377_04610.
  beta-Alanine <=> 3-Oxopropanoate. beta-Alanine + 2-Oxoglutarate <=> 3-Oxopropanoate + L-Glutamate (R00908, EC 2.6.1.19). Catalysed by 4-aminobutyrate aminotransferase / (S)-3-amino-2-methylpropionate transaminase / 5-aminovalerate transaminase: gabT (J4377_03555), gabT (J4377_16105).
  Acetyl-CoA => Malonyl-CoA. ATP + Acetyl-CoA + HCO3- <=> ADP + Orthophosphate + Malonyl-CoA (R00742, EC 6.4.1.2). Catalysed by acetyl-CoA carboxylase, biotin carboxylase subunit: accC (J4377_09620); acetyl-CoA carboxylase carboxyl transferase subunit alpha: J4377_02825.
  Succinate <=> Succinyl-CoA. ATP + Succinate + CoA <=> ADP + Orthophosphate + Succinyl-CoA (R00405, EC 6.2.1.5). Catalysed by succinyl-CoA synthetase alpha subunit: sucD (J4377_05105); succinyl-CoA synthetase beta subunit: sucC (J4377_05100).

Modules complete in this genome:
  Methylcitrate cycle (M00982)
